One subsystem of GCF_001421785 (apachecolab/GEM-Generation-Pipeline), a genome-scale metabolic model of an organism or community that the file does not name: 6 reactions and 9 genes.
The model file names no subsystems; reactions are grouped by the subsystem or pathway that their identifiers have in BiGG, VMH, KEGG or MetaCyc, so a group may be only a fragment of its pathway.

1. Alanine racemase, EC 5.1.1.1
   L-Alanine <=> D-Alanine  (cytosol)
   Genes: WP_056421681.1 or WP_056423335.1
   Rhea 20249, 20250; KEGG R00401; MetaNetX MNXR95693

2. L-alanine transaminase, EC 2.6.1.2
   2-Oxoglutarate + L-Alanine <=> L-Glutamate + Pyruvate  (cytosol)
   Genes: WP_056423114.1
   Rhea 19453, 19454; KEGG R00258; MetaNetX MNXR95698

3. Aspartate transaminase, EC 2.6.1.1
   2-Oxoglutarate + L-Aspartate <=> L-Glutamate + Oxaloacetate  (cytosol)
   Genes: WP_056422844.1
   Rhea 21824, 21825; KEGG R00355; MetaNetX MNXR96079

4. L-asparaginase, EC 3.5.1.1, 3.5.1.38, 3.5.5.4
   L-Asparagine + H2O => L-Aspartate + Ammonium  (cytosol)
   Genes: WP_056422518.1
   Rhea 21016, 21017; KEGG R00485; MetaNetX MNXR96056

5. Asparagine synthase (glutamine-hydrolysing), EC 6.3.5.4
   L-Aspartate + ATP + L-Glutamine + H2O => AMP + L-Asparagine + L-Glutamate + H+ + Diphosphate  (cytosol)
   Genes: WP_056423995.1 or WP_056427138.1 or WP_056427337.1
   Rhea 12228, 12229; KEGG R00578; MetaNetX MNXR96059

6. L-aspartate oxidase, EC 1.4.3.16, 1.4.3.2
   L-Aspartate + H2O + O2 => Hydrogen peroxide + Ammonium + Oxaloacetate  (cytosol)
   Genes: WP_235523952.1
   Rhea 19025, 19026; KEGG R00357; MetaNetX MNXR96088

Subsystem: Alanine and Aspartate Metabolism